Path2Models BMID000000140620: Sulfur metabolism
Organism: Komagataella pastoris (strain GS115 / ATCC 20864)
10 reactions and 8 genes.
The model assigns no subsystems; reactions are grouped by the KEGG pathway of their KEGG reaction, so a group may be only a fragment of its pathway. Arrows are two-way because the pipeline did not curate directions.

reaction | equation | compartment | EC | gene rule | PMID
MNXR513_i: ATP:adenylylsulfate 3'-phosphotransferase | H(+) + 3'-phosphoadenosine-5'-phosphosulfate + ADP <-> adenosine 5'-phosphosulfate + ATP | intracellular | 2.7.1.25 | PAS_chr3_0667 or PAS_chr2_1_0547 | -
MNXR4764_i: ATP:sulfate adenylyltransferase | H(+) + ATP + sulfate <-> diphosphate(3-) + adenosine 5'-phosphosulfate | intracellular | 2.7.7.4 | PAS_chr1_4_0253 | -
MNXR966_i: 3'-Phospho-5'-adenylyl sulfate 3'-phosphohydrolase | H2O + 3'-phosphoadenosine-5'-phosphosulfate <-> adenosine 5'-phosphosulfate + phosphate | intracellular | 3.1.3.7 | PAS_chr2_1_0547 or PAS_chr3_0667 | -
MNXR4859_i: ADP:sulfate adenylyltransferase | H(+) + sulfate + ADP <-> adenosine 5'-phosphosulfate + phosphate | intracellular | 2.7.7.5 | PAS_chr1_4_0253 | -
MNXR5457_i: Adenylylsulfate sulfohydrolase | H2O + adenosine 5'-phosphosulfate <-> 2 H(+) + AMP + sulfate | intracellular | 3.6.2.1 | PAS_chr1_4_0253 | -
MNXR30965_i: O3-acetyl-L-serine:hydrogen-sulfide 2-amino-2-carboxyethyltransferase | acetate + L-cysteine zwitterion <-> O-acetyl-L-serine zwitterion + hydrogen sulfide | intracellular | 2.5.1.47, 2.5.1.49, 2.5.1.65, 4.2.99.8 | PAS_chr1_3_0273 or PAS_chr2_1_0862 | -
MNXR32404_i: O4-succinyl-L-homoserine:hydrogen sulfide S-(3-amino-3-carboxypropyl)transferase | O-succinyl-L-homoserinate(1-) + hydrogen sulfide <-> homocysteine zwitterion + succinate(2-) | intracellular | 2.5.1.-, 2.5.1.48, 4.2.99.9 | PAS_chr2_1_0752 | -
MNXR32737_i: hydrogen-sulfide:NADP+ oxidoreductase | 3 H2O + 3 NADP(+) + hydrogen sulfide <-> 3 H(+) + 3 NADPH + HSO(3)(-) | intracellular | 1.8.1.2, 1.8.2.2 | PAS_chr3_1084 or PAS_chr4_0369 | -
MNXR56739_i: Hydrogen-sulfide:ferredoxin oxidoreductase | 8 H(+) + 3 reduced ferredoxin + HSO(3)(-) <-> 3 oxidized ferredoxin + 3 H2O + hydrogen sulfide | intracellular | 1.8.7.1 | PAS_chr3_1084 or PAS_chr4_0369 | -
MNXR56720_i: hydrogen-sulfide:acceptor oxidoreductase | 3 H2O + hydrogen sulfide + an oxidized electron acceptor <-> 6 H(+) + AH2 + HSO(3)(-) | intracellular | 1.8.99.1 | PAS_chr3_1084 or PAS_chr4_0369 | -